Transport, Outer Membrane in Escherichia coli str. K-12 substr. MG1655
Subsystem of iJO1366 (zakandrewking/escher), a genome-scale metabolic model of Escherichia coli str. K-12 substr. MG1655. It holds 46 reactions and 24 genes.

- 1,4-alpha-D-glucan [extracellular space] → 1,4-alpha-D-glucan [periplasm]. 1,4-alpha-D-glucan transport via diffusion (extracellular to periplasm) irreversible (EC 2.4.1.161), encoded by lamB.
- N-Acetylneuraminate [extracellular space] ⇌ N-Acetylneuraminate [periplasm]. N-acetylneuraminate transport via diffusion (extracellular to periplasm), encoded by nanC or ompF or ompC.
- Adenosine [extracellular space] ⇌ Adenosine [periplasm]. adenosine transport via diffusion (extracellular to periplasm), encoded by tsx.
- H+ [periplasm] + Adenosylcobalamin [extracellular space] → Adenosylcobalamin [periplasm] + H+ [cytosol]. Adenosylcobalimin transport via ton system (extermal), encoded by btuB and (tonB and exbD and exbB).
- aerobactin minus Fe3 [periplasm] + H+ [periplasm] → aerobactin minus Fe3 [extracellular space] + H+ [cytosol]. aerobactin secretion (to extracellular), no gene assigned.
- Aerobactin [extracellular space] + H+ [periplasm] → Aerobactin [periplasm] + H+ [cytosol]. aerobactin transport via ton system (extracellular), no gene assigned.
- Cobinamide [extracellular space] + H+ [periplasm] → Cobinamide [periplasm] + H+ [cytosol]. Cobinamide transport via ton system (extermal), encoded by btuB and (tonB and exbD and exbB).
- Cob(I)alamin [extracellular space] + H+ [periplasm] → Cob(I)alamin [periplasm] + H+ [cytosol]. Cob(1)alamin transport via ton system (extermal), encoded by btuB and (tonB and exbD and exbB).
- Chloramphenicol [periplasm] + H+ [periplasm] → Chloramphenicol [extracellular space] + H+ [cytosol]. Chloramphenicol transport via TolC system, encoded by (acrA and acrB and tolC) or (acrA and acrD and tolC).
- coprogen [extracellular space] + H+ [periplasm] → coprogen [periplasm] + H+ [cytosol]. Coprogen transport via ton system (extracellular), encoded by fhuE and (tonB and exbD and exbB).
- H+ [extracellular space] + Cu+ [cytosol] → Cu+ [extracellular space] + H+ [cytosol]. copper transport out via proton antiport, encoded by cusC and cusF and cusB and cusA.
- Deoxyadenosine [extracellular space] ⇌ Deoxyadenosine [periplasm]. deoxyadenosine transport via diffusion (extracellular to periplasm), encoded by tsx.
- Deoxycytidine [extracellular space] ⇌ Deoxycytidine [periplasm]. deoxycytidine transport via diffusion (extracellular to periplasm), encoded by tsx.
- Dodecanoate (n-C12:0) [extracellular space] → Dodecanoate (n-C12:0) [periplasm]. Fatty acid (dodecanoate) transport via facilitated irreversible diffusion (extracellular to periplasm), encoded by fadL.
- doxorubicin [periplasm] + H+ [periplasm] → doxorubicin [extracellular space] + H+ [cytosol]. Doxorubicin transport via TolC system, encoded by (acrA and acrB and tolC) or (acrA and acrD and tolC).
- Deoxyuridine [extracellular space] ⇌ Deoxyuridine [periplasm]. deoxyuridine transport via diffusion (extracellular to periplasm), encoded by tsx.
- H+ [periplasm] + Fe(III)dicitrate [extracellular space] → Fe(III)dicitrate [periplasm] + H+ [cytosol]. ferric-dicitrate transport via ton system (extracellular), encoded by fecA and (tonB and exbD and exbB).
- ferric 2,3-dihydroxybenzoylserine [extracellular space] + H+ [periplasm] → ferric 2,3-dihydroxybenzoylserine [periplasm] + H+ [cytosol]. ferric 2,3-dihydroxybenzoylserine transport via ton system (extracellular), encoded by (fiu and (tonB and exbD and exbB)) or (cirA and (tonB and exbD and exbB)).
- H+ [periplasm] + Fe(III)hydroxamate [extracellular space] → Fe(III)hydroxamate [periplasm] + H+ [cytosol]. Fe(III)hydroxamine transport via ton system (extracellular), encoded by fhuA and (tonB and exbD and exbB).
- Ferrichrome [extracellular space] + H+ [periplasm] → H+ [cytosol] + Ferrichrome [periplasm]. ferrichrome transport via ton system (extracellular), encoded by fhuA and (tonB and exbD and exbB).
- Fe-enterobactin [extracellular space] + H+ [periplasm] → H+ [cytosol] + Fe-enterobactin [periplasm]. Fe-enterobactin transport via ton system (extracellular), encoded by fepA and (tonB and exbD and exbB).
- ferroxamine [extracellular space] + H+ [periplasm] → ferroxamine [periplasm] + H+ [cytosol]. ferroxamine transport via ton system (extracellular), encoded by fhuA and (tonB and exbD and exbB).
- fusidic acid [periplasm] + H+ [periplasm] → fusidic acid [extracellular space] + H+ [cytosol]. Fusidic acid transport via TolC system, encoded by (acrA and acrB and tolC) or (acrA and acrD and tolC).
- D-Glucose [extracellular space] → D-Glucose [periplasm]. D-glucose transport via diffusion (extracellular to periplasm) irreversible, encoded by lamB.
- Guanine [extracellular space] ⇌ Guanine [periplasm]. Guanine transport via diffusion (extracellular to periplasm), encoded by tsx.
- Hexadecanoate (n-C16:0) [extracellular space] → Hexadecanoate (n-C16:0) [periplasm]. Hexadecanoate transport via facilitated irreversible diffusion (extracellular to periplasm), encoded by fadL.
- Hexadecenoate (n-C16:1) [extracellular space] → Hexadecenoate (n-C16:1) [periplasm]. Hexadecenoate transport via facilitated irreversible diffusion (extracellular to periplasm), encoded by fadL.
- Inosine [extracellular space] ⇌ Inosine [periplasm]. inosine transport via diffusion (extracellular to periplasm), encoded by tsx.
- Maltohexaose [extracellular space] → Maltohexaose [periplasm]. maltohexaose transport via diffusion (extracellular to periplasm) irreversible, encoded by lamB.
- Maltopentaose [extracellular space] → Maltopentaose [periplasm]. maltopentaoseMaltotriose transport via diffusion (extracellular to periplasm) irreversible, encoded by lamB.
- Maltotriose [extracellular space] → Maltotriose [periplasm]. Maltotriose transport via diffusion (extracellular to periplasm) irreversible, encoded by lamB.
- Maltotetraose [extracellular space] → Maltotetraose [periplasm]. maltotetraoseMaltotriose transport via diffusion (extracellular to periplasm) irreversible, encoded by lamB.
- Maltose [extracellular space] → Maltose [periplasm]. maltoseMaltotriose transport via diffusion (extracellular to periplasm) irreversible, encoded by lamB.
- H+ [periplasm] + minocycline [periplasm] → minocycline [extracellular space] + H+ [cytosol]. Minocycline transport via TolC system, encoded by (acrA and acrB and tolC) or (acrA and acrD and tolC).
- myo-Inositol hexakisphosphate [extracellular space] → myo-Inositol hexakisphosphate [periplasm]. myo-inositol phosphate transport via diffusion (extracellular to periplasm), no gene assigned.
- octadecanoate (n-C18:0) [extracellular space] → octadecanoate (n-C18:0) [periplasm]. Octadecanoate transport via facilitated irreversible diffusion (extracellular to periplasm), encoded by fadL.
- octadecenoate (n-C18:1) [extracellular space] → octadecenoate (n-C18:1) [periplasm]. Octadecenoate (n-C18:1) transport via facilitated irreversible diffusion (extracellular to periplasm), encoded by fadL.
- Protoheme [periplasm] → Protoheme [extracellular space]. protoheme transport irreversible out via diffusion (periplasm to extracellular), no gene assigned.
- tetradecanoate (n-C14:0) [extracellular space] → tetradecanoate (n-C14:0) [periplasm]. Tetradecanoate transport via facilitated irreversible diffusion (extracellular to periplasm), encoded by fadL.
- tetradecenoate (n-C14:1) [extracellular space] → tetradecenoate (n-C14:1) [periplasm]. Tetradecenoate transport via facilitated irreversible diffusion (extracellular to periplasm), encoded by fadL.
- tetracycline [periplasm] + H+ [periplasm] → tetracycline [extracellular space] + H+ [cytosol]. Tetracycline transport via TolC system, encoded by (acrA and acrB and tolC) or (acrA and acrD and tolC).
- Uridine [extracellular space] ⇌ Uridine [periplasm]. uridine transport via diffusion (extracellular to periplasm), encoded by tsx.
- novobiocin [extracellular space] ⇌ novobiocin [periplasm]. Novobiocin transport via diffusion (extracellular to periplasm), spontaneous (no gene).
- H+ [periplasm] + novobiocin [periplasm] → novobiocin [extracellular space] + H+ [cytosol]. Novobiocin transport via TolC system, encoded by (acrA and acrB and tolC) or (acrA and acrD and tolC).
- rifampin [extracellular space] ⇌ rifampin [periplasm]. Rifampin transport via diffusion (extracellular to periplasm), spontaneous (no gene).
- rifampin [periplasm] + H+ [periplasm] → rifampin [extracellular space] + H+ [cytosol]. Rifampin transport via TolC system, encoded by (acrA and acrB and tolC) or (acrA and acrD and tolC).